iMiceBrain_APOE_annotated_FINAL (BaloniLab/iMiceBrain): Transport, extracellular (part 4 of 10)
Organism: Mus musculus
1729 reactions and 260 genes.

545. Y+LAT2 Utilized transport
   Sodium [extracellular] + L-Methionine [cytoplasm] + L-Proline [extracellular] → Sodium [cytoplasm] + L-Proline [cytoplasm] + L-Methionine [extracellular]
   Genes: Slc7a6

546. Y+LAT2 Utilized transport
   Sodium [extracellular] + L-Serine [cytoplasm] + L-Methionine [extracellular] → Sodium [cytoplasm] + L-Serine [extracellular] + L-Methionine [cytoplasm]
   Genes: Slc7a6

547. Y+LAT2 Utilized transport
   Sodium [extracellular] + L-Methionine [cytoplasm] + L-Leucine [extracellular] → Sodium [cytoplasm] + L-Methionine [extracellular] + L-Leucine [cytoplasm]
   Genes: Slc7a6

548. Y+LAT2 Utilized transport
   Sodium [extracellular] + L-Tyrosine [extracellular] + L-Leucine [cytoplasm] → Sodium [cytoplasm] + L-Tyrosine [cytoplasm] + L-Leucine [extracellular]
   Genes: Slc7a6

549. Y+LAT2 Utilized transport
   Sodium [extracellular] + L-Leucine [extracellular] + L-Tryptophan [cytoplasm] → Sodium [cytoplasm] + L-Leucine [cytoplasm] + L-Tryptophan [extracellular]
   Genes: Slc7a6

550. Transport of L-Ornithine into the cell in exchange for L-Leucine by b0,+AT transporter at the apical surfaces of the membranes of small intestine and renal cells.
   Ornithine [extracellular] + L-Leucine [cytoplasm] → Ornithine [cytoplasm] + L-Leucine [extracellular]
   Genes: Slc7a9 and Slc3a1

551. Y+LAT2 Utilized transport
   Sodium [extracellular] + L-Lysine [cytoplasm] + L-Leucine [extracellular] → Sodium [cytoplasm] + L-Lysine [extracellular] + L-Leucine [cytoplasm]
   Genes: Slc7a6

552. Amino Acid-Polyamine-Organocation (APC) TCDB:2.A.3.8.1
   L-Leucine [extracellular] + L-Threonine [cytoplasm] ⇌ L-Leucine [cytoplasm] + L-Threonine [extracellular]
   Genes: Slc7a5

553. Transport of Methyl-Histidine by System L Transport (Lat1)
   L-Leucine [cytoplasm] + 3-Methylhistidine [extracellular] ⇌ L-Leucine [extracellular] + 3-Methylhistidine [cytoplasm]

554. Transport of Methyl-Histidine by System N Transport
   Sodium [cytoplasm] + 3-Methylhistidine [cytoplasm] ⇌ Sodium [extracellular] + 3-Methylhistidine [extracellular]

555. Transport of Methyl-Histidine by System L Transport (Lat2)
   L-Phenylalanine [cytoplasm] + 3-Methylhistidine [extracellular] ⇌ L-Phenylalanine [extracellular] + 3-Methylhistidine [cytoplasm]

556. Y+LAT2 Utilized transport
   Sodium [extracellular] + L-Methionine [cytoplasm] + L-Phenylalanine [extracellular] → Sodium [cytoplasm] + L-Methionine [extracellular] + L-Phenylalanine [cytoplasm]
   Genes: Slc7a6

557. Y+LAT2 Utilized transport
   Sodium [extracellular] + L-Methionine [extracellular] + L-Threonine [cytoplasm] → Sodium [cytoplasm] + L-Methionine [cytoplasm] + L-Threonine [extracellular]
   Genes: Slc7a6

558. Y+LAT2 Utilized transport
   Sodium [extracellular] + L-Methionine [cytoplasm] + L-Tryptophan [extracellular] → Sodium [cytoplasm] + L-Methionine [extracellular] + L-Tryptophan [cytoplasm]
   Genes: Slc7a6

559. L-methionine transport via diffusion (extracellular to cytosol)
   L-Methionine [extracellular] ⇌ L-Methionine [cytoplasm]
   Genes: Slc43a1 or Slc43a2

560. Y+LAT2 Utilized transport
   Sodium [extracellular] + L-Methionine [cytoplasm] + L-Threonine [extracellular] → Sodium [cytoplasm] + L-Methionine [extracellular] + L-Threonine [cytoplasm]
   Genes: Slc7a6

561. Y+LAT2 Utilized transport
   Sodium [extracellular] + L-Tyrosine [cytoplasm] + L-Methionine [extracellular] → Sodium [cytoplasm] + L-Tyrosine [extracellular] + L-Methionine [cytoplasm]
   Genes: Slc7a6

562. Amino Acid-Polyamine-Organocation (APC) TCDB:2.A.3.8.15
   L-Lysine [extracellular] + L-Methionine [cytoplasm] → L-Lysine [cytoplasm] + L-Methionine [extracellular]
   Genes: Slc7a9

563. Y+LAT2 Utilized transport
   Ornithine [cytoplasm] + L-Lysine [extracellular] ⇌ Ornithine [extracellular] + L-Lysine [cytoplasm]
   Genes: Slc7a6

564. Y+LAT2 Utilized transport
   Sodium [extracellular] + L-Lysine [cytoplasm] + L-Proline [extracellular] → Sodium [cytoplasm] + L-Lysine [extracellular] + L-Proline [cytoplasm]
   Genes: Slc7a6

565. LYStiDF
   L-Lysine [extracellular] → L-Lysine [cytoplasm]
   Genes: Slc7a1 or Slc7a2 or Slc38a4 or Slc7a3

566. Y+LAT2 Utilized transport
   Sodium [extracellular] + L-Lysine [cytoplasm] + L-Phenylalanine [extracellular] → Sodium [cytoplasm] + L-Lysine [extracellular] + L-Phenylalanine [cytoplasm]
   Genes: Slc7a6

567. Amino Acid-Polyamine-Organocation (APC) TCDB:2.A.3.8.15
   L-Lysine [extracellular] + L-Proline [cytoplasm] → L-Lysine [cytoplasm] + L-Proline [extracellular]
   Genes: Slc7a9

568. Y+LAT2 Utilized transport
   Sodium [extracellular] + L-Tyrosine [extracellular] + L-Lysine [cytoplasm] → Sodium [cytoplasm] + L-Tyrosine [cytoplasm] + L-Lysine [extracellular]
   Genes: Slc7a6

569. Amino Acid-Polyamine-Organocation (APC) TCDB:2.A.3.8.15
   L-Serine [cytoplasm] + L-Lysine [extracellular] → L-Serine [extracellular] + L-Lysine [cytoplasm]
   Genes: Slc7a9

570. Y+LAT2 Utilized transport
   Sodium [extracellular] + L-Lysine [cytoplasm] + L-Homoserine [extracellular] → Sodium [cytoplasm] + L-Lysine [extracellular] + L-Homoserine [cytoplasm]
   Genes: Slc7a6

571. Y+LAT2 Utilized transport
   Sodium [extracellular] + L-Tryptophan [extracellular] + L-Homoserine [cytoplasm] → Sodium [cytoplasm] + L-Tryptophan [cytoplasm] + L-Homoserine [extracellular]
   Genes: Slc7a6

572. Y+LAT2 Utilized transport
   Sodium [extracellular] + L-Homoserine [extracellular] + L-Valine [cytoplasm] → Sodium [cytoplasm] + L-Homoserine [cytoplasm] + L-Valine [extracellular]
   Genes: Slc7a6

573. Y+LAT2 Utilized transport
   Sodium [extracellular] + L-Tyrosine [extracellular] + L-Homoserine [cytoplasm] → Sodium [cytoplasm] + L-Tyrosine [cytoplasm] + L-Homoserine [extracellular]
   Genes: Slc7a6

574. Amino Acid-Polyamine-Organocation (APC) TCDB:2.A.3.8.1
   L-Homoserine [cytoplasm] + L-Valine [extracellular] ⇌ L-Homoserine [extracellular] + L-Valine [cytoplasm]
   Genes: Slc7a5

575. Amino Acid-Polyamine-Organocation (APC) TCDB:2.A.3.8.1
   L-Leucine [extracellular] + L-Homoserine [cytoplasm] ⇌ L-Leucine [cytoplasm] + L-Homoserine [extracellular]
   Genes: Slc7a5

576. Amino Acid-Polyamine-Organocation (APC) TCDB:2.A.3.8.1
   L-Tryptophan [extracellular] + L-Homoserine [cytoplasm] ⇌ L-Tryptophan [cytoplasm] + L-Homoserine [extracellular]
   Genes: Slc7a5

577. Amino Acid-Polyamine-Organocation (APC) TCDB:2.A.3.8.1
   L-Phenylalanine [extracellular] + L-Homoserine [cytoplasm] ⇌ L-Phenylalanine [cytoplasm] + L-Homoserine [extracellular]
   Genes: Slc7a5

578. Y+LAT2 Utilized transport
   Sodium [extracellular] + L-Tyrosine [cytoplasm] + L-Homoserine [extracellular] → Sodium [cytoplasm] + L-Tyrosine [extracellular] + L-Homoserine [cytoplasm]
   Genes: Slc7a6

579. Y+LAT2 Utilized transport
   Sodium [extracellular] + L-Homoserine [cytoplasm] + L-Valine [extracellular] → Sodium [cytoplasm] + L-Homoserine [extracellular] + L-Valine [cytoplasm]
   Genes: Slc7a6

580. Amino Acid-Polyamine-Organocation (APC) TCDB:2.A.3.8.1
   L-Serine [extracellular] + L-Homoserine [cytoplasm] ⇌ L-Serine [cytoplasm] + L-Homoserine [extracellular]
   Genes: Slc7a5

581. Y+LAT2 Utilized transport
   Sodium [extracellular] + L-Threonine [cytoplasm] + L-Homoserine [extracellular] → Sodium [cytoplasm] + L-Threonine [extracellular] + L-Homoserine [cytoplasm]
   Genes: Slc7a6

582. Y+LAT2 Utilized transport
   Sodium [extracellular] + L-Leucine [extracellular] + L-Homoserine [cytoplasm] → Sodium [cytoplasm] + L-Leucine [cytoplasm] + L-Homoserine [extracellular]
   Genes: Slc7a6

583. Amino Acid-Polyamine-Organocation (APC) TCDB:2.A.3.8.1
   L-Threonine [extracellular] + L-Homoserine [cytoplasm] ⇌ L-Threonine [cytoplasm] + L-Homoserine [extracellular]
   Genes: Slc7a5

584. Y+LAT2 Utilized transport
   Sodium [extracellular] + L-Proline [extracellular] + L-Threonine [cytoplasm] → Sodium [cytoplasm] + L-Proline [cytoplasm] + L-Threonine [extracellular]
   Genes: Slc7a6

585. Transport of Proline via Pat4
   L-Proline [extracellular] ⇌ L-Proline [cytoplasm]
   Genes: Slc36a4

586. L proline reversible transport via proton symport
   H+ [extracellular] + L-Proline [extracellular] ⇌ H+ [cytoplasm] + L-Proline [cytoplasm]
   Genes: Slc36a2 or Slc36a1

587. Y+LAT2 Utilized transport
   Sodium [extracellular] + L-Proline [cytoplasm] + L-Tryptophan [extracellular] → Sodium [cytoplasm] + L-Proline [extracellular] + L-Tryptophan [cytoplasm]
   Genes: Slc7a6

588. Y+LAT2 Utilized transport
   Sodium [extracellular] + L-Proline [extracellular] + L-Tryptophan [cytoplasm] → Sodium [cytoplasm] + L-Proline [cytoplasm] + L-Tryptophan [extracellular]
   Genes: Slc7a6

589. Amino Acid-Polyamine-Organocation (APC) TCDB:2.A.3.8.1
   L-Proline [cytoplasm] + L-Tryptophan [extracellular] ⇌ L-Proline [extracellular] + L-Tryptophan [cytoplasm]
   Genes: Slc7a5

590. Y+LAT2 Utilized transport
   Sodium [extracellular] + L-Serine [cytoplasm] + L-Proline [extracellular] → Sodium [cytoplasm] + L-Serine [extracellular] + L-Proline [cytoplasm]
   Genes: Slc7a6

591. Y+LAT2 Utilized transport
   Sodium [extracellular] + L-Proline [cytoplasm] + L-Threonine [extracellular] → Sodium [cytoplasm] + L-Proline [extracellular] + L-Threonine [cytoplasm]
   Genes: Slc7a6

592. Y+LAT2 Utilized transport
   Sodium [extracellular] + L-Tyrosine [cytoplasm] + L-Proline [extracellular] → Sodium [cytoplasm] + L-Tyrosine [extracellular] + L-Proline [cytoplasm]
   Genes: Slc7a6

593. Proline oxidase  L proline  NAD, EC 1.5.1.2, 1.5.99.8
   NAD+ + L-Proline → 2 H+ + NADH + 1-Pyrroline-5-Carboxylate  (cytoplasm)
   Genes: Prodh2

594. Glutamate intake by system ASCT-1 transporter
   L-Glutamate [extracellular] + Sodium [extracellular] + L-Proline [cytoplasm] → Sodium [cytoplasm] + L-Glutamate [cytoplasm] + L-Proline [extracellular]
   Genes: Slc1a4

595. Orotate-Glutamate Antiport
   L-Glutamate [cytoplasm] + Orotate [extracellular] ⇌ L-Glutamate [extracellular] + Orotate [cytoplasm]
   Genes: Slc22a7

596. Glutamate Transport by B0At3
   L-Glutamate [extracellular] + Sodium [extracellular] + Chloride [extracellular] → Sodium [cytoplasm] + L-Glutamate [cytoplasm] + Chloride [cytoplasm]
   Genes: Slc6a18 and Cltrn

597. L-glutamate secretion via secretory vesicle (ATP driven), EC 3.6.3.21
   H2O [cytoplasm] + ATP [cytoplasm] + L-Glutamate [cytoplasm] → H+ [cytoplasm] + ADP [cytoplasm] + Orthophosphate [cytoplasm] + L-Glutamate [extracellular]
   Genes: Slc17a6 or Slc17a8 or Slc17a7

598. Na+/glutamate symport
   L-Glutamate [extracellular] + Sodium [extracellular] → Sodium [cytoplasm] + L-Glutamate [cytoplasm]
   Genes: Slc38a3

599. Glutamate transport via Na, H symport and K antiport
   H+ [extracellular] + L-Glutamate [extracellular] + 3 Sodium [extracellular] + Potassium [cytoplasm] → H+ [cytoplasm] + 3 Sodium [cytoplasm] + L-Glutamate [cytoplasm] + Potassium [extracellular]
   Genes: Slc1a6 or Slc1a1 or Slc1a3 or Slc1a2 or Slc1a7

600. Na+/Ca2+-K+ exchange
   4 Sodium [cytoplasm] + Potassium [extracellular] + Calcium [extracellular] ⇌ 4 Sodium [extracellular] + Potassium [cytoplasm] + Calcium [cytoplasm]
   Genes: Slc24a4 or Slc24a3 or Slc24a1 or Slc24a2

601. Na+/Ca2+-NH4+ exchange
   4 Sodium [cytoplasm] + Ammonium [extracellular] + Calcium [extracellular] ⇌ 4 Sodium [extracellular] + Ammonium [cytoplasm] + Calcium [cytoplasm]
   Genes: Slc24a1 or Slc24a2

602. Ca ATPase
   H2O [cytoplasm] + ATP [cytoplasm] + Calcium [cytoplasm] → H+ [extracellular] + ADP [cytoplasm] + Orthophosphate [cytoplasm] + Calcium [extracellular]
   Genes: Atp2b3 or Atp2b2 or Atp2b1 or Atp2b4

603. Calcium / sodium antiporter (1:3), reversible
   3 Sodium [extracellular] + Calcium [cytoplasm] ⇌ 3 Sodium [cytoplasm] + Calcium [extracellular]
   Genes: Slc8a3 or Slc8a1 or Slc8a2

604. Calcium (Ca+2) transport via diffusion (extracellular to periplasm), EC 3.6.3.8
   Calcium [extracellular] ⇌ Calcium [cytoplasm]

605. D-aspartate transport via Na, H symport and K antiport
   H+ [extracellular] + 3 Sodium [extracellular] + D-Aspartate [extracellular] + Potassium [cytoplasm] → H+ [cytoplasm] + 3 Sodium [cytoplasm] + Potassium [extracellular] + D-Aspartate [cytoplasm]
   Genes: Slc1a6 or Slc1a1 or Slc1a3 or Slc1a2 or Slc1a7

606. D-aspartate transport, extracellular
   D-Aspartate [cytoplasm] ⇌ D-Aspartate [extracellular]

607. Potassium transport out via proton antiport
   H+ [extracellular] + Potassium [cytoplasm] ⇌ H+ [cytoplasm] + Potassium [extracellular]

608. H+/K+ gastric/non-gastric P-ATPase and ABC ATPase, EC 3.6.3.10, 3.6.3.12
   H2O [cytoplasm] + ATP [cytoplasm] + Potassium [extracellular] → H+ [extracellular] + ADP [cytoplasm] + Orthophosphate [cytoplasm] + Potassium [cytoplasm]
   Genes: Atp4a and Atp4b

609. Potassium transport via uniport (facilitated diffusion)
   Potassium [cytoplasm] → Potassium [extracellular]
   Genes: (Kcnj8 and Abcc8) or (Kcnj8 and Abcc9) or (Kcnj11 and Abcc8) or (Kcnj11 and Abcc9)

610. Na+/K+ Exchanging ATPase, EC 3.6.3.9
   H2O [cytoplasm] + ATP [cytoplasm] + Sodium [cytoplasm] + Potassium [extracellular] → H+ [cytoplasm] + ADP [cytoplasm] + Orthophosphate [cytoplasm] + Sodium [extracellular] + Potassium [cytoplasm]
   Genes: (Atp1b1 and Atp1a3) or (Atp1a2 and Atp1b4) or (Atp1b3 and Atp1a1) or (Atp1b1 and Atp1a4) or (Atp1b2 and Atp1a3) or (Atp1b2 and Atp1a1) or (Atp1b2 and Atp1a2) or (Atp1b1 and Atp1a1) or (Atp1b4 and Atp1a1) or (Atp1a4 and Atp1b4) or (Atp1b1 and Atp1a2)

611. L-aspartate transport via Na, H symport and K antiport
   H+ [extracellular] + 3 Sodium [extracellular] + Potassium [cytoplasm] + L-Aspartate [extracellular] → H+ [cytoplasm] + 3 Sodium [cytoplasm] + L-Aspartate [cytoplasm] + Potassium [extracellular]
   Genes: Slc1a6 or Slc1a1 or Slc1a3 or Slc1a2 or Slc1a7

612. Diffusion of aspartate into blood
   L-Aspartate [cytoplasm] → L-Aspartate [extracellular]

613. Major Facilitator(MFS) TCDB:2.A.18.6.3
   Sodium [extracellular] + L-Aspartate [extracellular] → Sodium [cytoplasm] + L-Aspartate [cytoplasm]
   Genes: Slc38a3

614. Aspartate intake by system ASCT-1 transporter
   Sodium [extracellular] + L-Proline [cytoplasm] + L-Aspartate [extracellular] → Sodium [cytoplasm] + L-Proline [extracellular] + L-Aspartate [cytoplasm]
   Genes: Slc1a4

615. Y+LAT2 Utilized transport
   Sodium [extracellular] + L-Proline [extracellular] + L-Phenylalanine [cytoplasm] → Sodium [cytoplasm] + L-Proline [cytoplasm] + L-Phenylalanine [extracellular]
   Genes: Slc7a6

616. Y+LAT2 Utilized transport
   Sodium [extracellular] + L-Tryptophan [cytoplasm] + L-Phenylalanine [extracellular] → Sodium [cytoplasm] + L-Tryptophan [extracellular] + L-Phenylalanine [cytoplasm]
   Genes: Slc7a6

617. Amino Acid-Polyamine-Organocation (APC) TCDB:2.A.3.8.1
   L-Serine [extracellular] + L-Phenylalanine [cytoplasm] ⇌ L-Serine [cytoplasm] + L-Phenylalanine [extracellular]
   Genes: Slc7a5

618. Transport of L-Threonine into the cell and efflux of L-Phenylalanine out of the cell by LAT2 on the basolateral surfaces of kidney and intestine and Amino Acid-Polyamine-Organocation (APC) TCDB:2.A.3.8.1
   L-Phenylalanine [cytoplasm] + L-Threonine [extracellular] ⇌ L-Phenylalanine [extracellular] + L-Threonine [cytoplasm]
   Genes: Slc7a8

619. Transport of L-Kynurenine
   L-Phenylalanine [cytoplasm] + L-Kynurenine [extracellular] ⇌ L-Phenylalanine [extracellular] + L-Kynurenine [cytoplasm]
   Genes: Slc7a8

620. Transport of L-Kynurenine
   L-Leucine [cytoplasm] + L-Kynurenine [extracellular] ⇌ L-Leucine [extracellular] + L-Kynurenine [cytoplasm]
   Genes: Slc43a1

621. Y+LAT2 Utilized transport
   Sodium [extracellular] + L-Tyrosine [cytoplasm] + L-Leucine [extracellular] → Sodium [cytoplasm] + L-Tyrosine [extracellular] + L-Leucine [cytoplasm]
   Genes: Slc7a6

622. Amino Acid-Polyamine-Organocation (APC) TCDB:2.A.3.8.1
   L-Leucine [cytoplasm] + L-Tryptophan [extracellular] ⇌ L-Leucine [extracellular] + L-Tryptophan [cytoplasm]
   Genes: Slc7a5

623. Y+LAT2 Utilized transport
   Sodium [extracellular] + L-Serine [cytoplasm] + L-Leucine [extracellular] → Sodium [cytoplasm] + L-Serine [extracellular] + L-Leucine [cytoplasm]
   Genes: Slc7a6

624. Transport of L-Valine by LAT1 in association with 4F2hc, across the apical surface of the memebranes and Amino Acid-Polyamine-Organocation (APC) TCDB:2.A.3.8.1
   L-Leucine [cytoplasm] + L-Valine [extracellular] ⇌ L-Leucine [extracellular] + L-Valine [cytoplasm]
   Genes: Slc7a5 and Slc3a2

625. Y+LAT2 Utilized transport
   Sodium [extracellular] + L-Leucine [extracellular] + L-Threonine [cytoplasm] → Sodium [cytoplasm] + L-Leucine [cytoplasm] + L-Threonine [extracellular]
   Genes: Slc7a6

626. Y+LAT2 Utilized transport
   Sodium [extracellular] + L-Serine [extracellular] + L-Leucine [cytoplasm] → Sodium [cytoplasm] + L-Serine [cytoplasm] + L-Leucine [extracellular]
   Genes: Slc7a6

627. Leucine Transport by B0At3
   Sodium [extracellular] + L-Leucine [extracellular] + Chloride [extracellular] → Sodium [cytoplasm] + L-Leucine [cytoplasm] + Chloride [cytoplasm]
   Genes: Slc6a18 and Cltrn

628. Amino Acid-Polyamine-Organocation (APC) TCDB:2.A.3.8.15
   L-Lysine [extracellular] + L-Leucine [cytoplasm] → L-Lysine [cytoplasm] + L-Leucine [extracellular]
   Genes: Slc7a9

629. Y+LAT2 Utilized transport
   Sodium [extracellular] + L-Proline [cytoplasm] + L-Leucine [extracellular] → Sodium [cytoplasm] + L-Proline [extracellular] + L-Leucine [cytoplasm]
   Genes: Slc7a6

630. Methionine/Leucine exchange (Met in)
   L-Methionine [extracellular] + L-Leucine [cytoplasm] → L-Methionine [cytoplasm] + L-Leucine [extracellular]
   Genes: Slc3a2 and Slc7a5

631. Y+LAT2 Utilized transport
   Sodium [extracellular] + L-Leucine [extracellular] + L-Valine [cytoplasm] → Sodium [cytoplasm] + L-Leucine [cytoplasm] + L-Valine [extracellular]
   Genes: Slc7a6

632. Y+LAT2 Utilized transport
   Sodium [extracellular] + L-Methionine [extracellular] + L-Leucine [cytoplasm] → Sodium [cytoplasm] + L-Methionine [cytoplasm] + L-Leucine [extracellular]
   Genes: Slc7a6

633. Y+LAT2 Utilized transport
   Ornithine [cytoplasm] + Sodium [extracellular] + L-Leucine [extracellular] → Ornithine [extracellular] + Sodium [cytoplasm] + L-Leucine [cytoplasm]
   Genes: Slc7a6

634. Amino Acid-Polyamine-Organocation (APC) TCDB:2.A.3.8.1
   L-Serine [extracellular] + L-Leucine [cytoplasm] ⇌ L-Serine [cytoplasm] + L-Leucine [extracellular]
   Genes: Slc7a5

635. L-leucine transport in via sodium symport
   Sodium [extracellular] + L-Leucine [extracellular] → Sodium [cytoplasm] + L-Leucine [cytoplasm]
   Genes: Slc38a1 or Slc7a3 or Slc3a2 or Slc7a2 or Slc7a1 or Slc6a14 or Slc38a4 or (Slc6a19 and Cltrn) or (Slc6a19 and Ace2)

636. Transport of 3,4-Dihydroxy-L-phenylalanine by LAT1 in association with 4F2hc, across the apical surface of the memebranes.
   L-Leucine [cytoplasm] + L-Dopa [extracellular] → L-Leucine [extracellular] + L-Dopa [cytoplasm]
   Genes: Slc7a5 and Slc3a2

637. 3,4-Dihydroxy-L-phenylalanine transport
   L-Dopa [extracellular] ⇌ L-Dopa [cytoplasm]
   Genes: Slc16a10

638. L-leucine transport via diffusion
   L-Leucine [extracellular] ⇌ L-Leucine [cytoplasm]
   Genes: Slc43a1 or Slc43a2

639. Y+LAT2 Utilized transport
   Sodium [extracellular] + L-Leucine [cytoplasm] + L-Threonine [extracellular] → Sodium [cytoplasm] + L-Leucine [extracellular] + L-Threonine [cytoplasm]
   Genes: Slc7a6

640. Transport of L-Leucine into the cell and efflux of L-Phenylalanine out of the cell by LAT2 on the basolateral surfaces of kidney and intestine and Amino Acid-Polyamine-Organocation (APC) TCDB:2.A.3.8.1
   L-Leucine [extracellular] + L-Phenylalanine [cytoplasm] ⇌ L-Leucine [cytoplasm] + L-Phenylalanine [extracellular]
   Genes: Slc7a8

641. Y+LAT2 Utilized transport
   Sodium [extracellular] + L-Proline [extracellular] + L-Leucine [cytoplasm] → Sodium [cytoplasm] + L-Proline [cytoplasm] + L-Leucine [extracellular]
   Genes: Slc7a6

642. Y+LAT2 Utilized transport
   Sodium [extracellular] + L-Isoleucine [cytoplasm] + L-Leucine [extracellular] → Sodium [cytoplasm] + L-Isoleucine [extracellular] + L-Leucine [cytoplasm]
   Genes: Slc7a6

643. Y+LAT2 Utilized transport
   Sodium [extracellular] + L-Isoleucine [extracellular] + L-Methionine [cytoplasm] → Sodium [cytoplasm] + L-Isoleucine [cytoplasm] + L-Methionine [extracellular]
   Genes: Slc7a6

644. Y+LAT2 Utilized transport
   Sodium [extracellular] + L-Isoleucine [cytoplasm] + L-Phenylalanine [extracellular] → Sodium [cytoplasm] + L-Isoleucine [extracellular] + L-Phenylalanine [cytoplasm]
   Genes: Slc7a6

645. Amino Acid-Polyamine-Organocation (APC) TCDB:2.A.3.8.1
   L-Isoleucine [cytoplasm] + L-Proline [extracellular] ⇌ L-Isoleucine [extracellular] + L-Proline [cytoplasm]
   Genes: Slc7a5

646. Y+LAT2 Utilized transport
   Sodium [extracellular] + L-Isoleucine [extracellular] + L-Tryptophan [cytoplasm] → Sodium [cytoplasm] + L-Isoleucine [cytoplasm] + L-Tryptophan [extracellular]
   Genes: Slc7a6

647. Y+LAT2 Utilized transport
   Sodium [extracellular] + L-Isoleucine [cytoplasm] + L-Proline [extracellular] → Sodium [cytoplasm] + L-Isoleucine [extracellular] + L-Proline [cytoplasm]
   Genes: Slc7a6

648. Amino Acid-Polyamine-Organocation (APC) TCDB:2.A.3.8.1
   L-Isoleucine [cytoplasm] + L-Tyrosine [extracellular] ⇌ L-Isoleucine [extracellular] + L-Tyrosine [cytoplasm]
   Genes: Slc7a5

649. Amino Acid-Polyamine-Organocation (APC) TCDB:2.A.3.8.1
   L-Isoleucine [cytoplasm] + L-Threonine [extracellular] ⇌ L-Isoleucine [extracellular] + L-Threonine [cytoplasm]
   Genes: Slc7a5

650. L-isoleucine transport in via sodium symport
   Sodium [extracellular] + L-Isoleucine [extracellular] → Sodium [cytoplasm] + L-Isoleucine [cytoplasm]
   Genes: Slc6a14 or (Slc6a19 and Cltrn) or (Slc6a19 and Ace2)

651. Amino Acid-Polyamine-Organocation (APC) TCDB:2.A.3.8.1
   L-Serine [extracellular] + L-Isoleucine [cytoplasm] ⇌ L-Serine [cytoplasm] + L-Isoleucine [extracellular]
   Genes: Slc7a5

652. Y+LAT2 Utilized transport
   Sodium [extracellular] + L-Isoleucine [extracellular] + L-Proline [cytoplasm] → Sodium [cytoplasm] + L-Isoleucine [cytoplasm] + L-Proline [extracellular]
   Genes: Slc7a6

653. Transport of L-Isoleucine by LAT1 in association with 4F2hc, across the apical surface of the memebranes and Amino Acid-Polyamine-Organocation (APC) TCDB:2.A.3.8.1
   L-Isoleucine [extracellular] + L-Leucine [cytoplasm] ⇌ L-Isoleucine [cytoplasm] + L-Leucine [extracellular]
   Genes: Slc7a5 and Slc3a2

654. Amino Acid-Polyamine-Organocation (APC) TCDB:2.A.3.8.1
   L-Proline [cytoplasm] + L-Leucine [extracellular] ⇌ L-Proline [extracellular] + L-Leucine [cytoplasm]
   Genes: Slc7a5

655. Y+LAT2 Utilized transport
   Sodium [extracellular] + L-Leucine [cytoplasm] + L-Tryptophan [extracellular] → Sodium [cytoplasm] + L-Leucine [extracellular] + L-Tryptophan [cytoplasm]
   Genes: Slc7a6

656. Y+LAT2 Utilized transport
   Sodium [extracellular] + L-Leucine [extracellular] + L-Phenylalanine [cytoplasm] → Sodium [cytoplasm] + L-Leucine [cytoplasm] + L-Phenylalanine [extracellular]
   Genes: Slc7a6

657. Y+LAT2 Utilized transport
   Sodium [extracellular] + L-Leucine [cytoplasm] + L-Valine [extracellular] → Sodium [cytoplasm] + L-Leucine [extracellular] + L-Valine [cytoplasm]
   Genes: Slc7a6

658. Amino Acid-Polyamine-Organocation (APC) TCDB:2.A.3.8.1
   L-Tyrosine [extracellular] + L-Leucine [cytoplasm] ⇌ L-Tyrosine [cytoplasm] + L-Leucine [extracellular]
   Genes: Slc7a5

659. L-tyrosine transport
   L-Tyrosine [extracellular] ⇌ L-Tyrosine [cytoplasm]
   Genes: Slc16a10

660. Amino Acid-Polyamine-Organocation (APC) TCDB:2.A.3.8.1
   L-Tyrosine [extracellular] + L-Threonine [cytoplasm] ⇌ L-Tyrosine [cytoplasm] + L-Threonine [extracellular]
   Genes: Slc7a5

661. Y+LAT2 Utilized transport
   Sodium [extracellular] + L-Tryptophan [cytoplasm] + L-Threonine [extracellular] → Sodium [cytoplasm] + L-Tryptophan [extracellular] + L-Threonine [cytoplasm]
   Genes: Slc7a6

662. Y+LAT2 Utilized transport
   Sodium [extracellular] + L-Threonine [cytoplasm] + L-Valine [extracellular] → Sodium [cytoplasm] + L-Threonine [extracellular] + L-Valine [cytoplasm]
   Genes: Slc7a6

663. Y+LAT2 Utilized transport
   Ornithine [cytoplasm] + Sodium [extracellular] + L-Threonine [extracellular] → Ornithine [extracellular] + Sodium [cytoplasm] + L-Threonine [cytoplasm]
   Genes: Slc7a6

664. Ornithine transport via diffusion
   Ornithine [extracellular] → Ornithine [cytoplasm]
   Genes: Slc7a2 or Slc7a1 or Slc7a3

665. Y+LAT2 Utilized transport
   Ornithine [cytoplasm] + Sodium [extracellular] + L-Tyrosine [extracellular] → Ornithine [extracellular] + Sodium [cytoplasm] + L-Tyrosine [cytoplasm]
   Genes: Slc7a6

666. Amino Acid-Polyamine-Organocation (APC) TCDB:2.A.3.8.15
   Ornithine [extracellular] + L-Threonine [cytoplasm] → Ornithine [cytoplasm] + L-Threonine [extracellular]
   Genes: Slc7a9

667. Y+LAT2 Utilized transport
   Ornithine [cytoplasm] + Sodium [extracellular] + L-Methionine [extracellular] → Ornithine [extracellular] + Sodium [cytoplasm] + L-Methionine [cytoplasm]
   Genes: Slc7a6

668. Amino Acid-Polyamine-Organocation (APC) TCDB:2.A.3.8.1
   L-Methionine [extracellular] + L-Tryptophan [cytoplasm] ⇌ L-Methionine [cytoplasm] + L-Tryptophan [extracellular]
   Genes: Slc7a5

669. Y+LAT2 Utilized transport
   Sodium [extracellular] + L-Methionine [cytoplasm] + L-Valine [extracellular] → Sodium [cytoplasm] + L-Methionine [extracellular] + L-Valine [cytoplasm]
   Genes: Slc7a6

670. Transport of L-Methionine into the intestinal cells by ATB0 transporter
   2 Sodium [extracellular] + L-Methionine [extracellular] + Chloride [extracellular] → 2 Sodium [cytoplasm] + L-Methionine [cytoplasm] + Chloride [cytoplasm]
   Genes: Slc6a14

671. Amino Acid-Polyamine-Organocation (APC) TCDB:2.A.3.8.1
   L-Methionine [extracellular] + L-Threonine [cytoplasm] ⇌ L-Methionine [cytoplasm] + L-Threonine [extracellular]
   Genes: Slc7a5

672. Amino Acid-Polyamine-Organocation (APC) TCDB:2.A.3.8.1
   L-Proline [cytoplasm] + L-Methionine [extracellular] ⇌ L-Methionine [cytoplasm] + L-Proline [extracellular]
   Genes: Slc7a5

673. Amino Acid-Polyamine-Organocation (APC) TCDB:2.A.3.8.1
   L-Serine [extracellular] + L-Methionine [cytoplasm] ⇌ L-Serine [cytoplasm] + L-Methionine [extracellular]
   Genes: Slc7a5

674. Y+LAT2 Utilized transport
   Sodium [extracellular] + L-Methionine [extracellular] + L-Valine [cytoplasm] → Sodium [cytoplasm] + L-Methionine [cytoplasm] + L-Valine [extracellular]
   Genes: Slc7a6

675. Amino Acid-Polyamine-Organocation (APC) TCDB:2.A.3.8.1
   L-Tyrosine [cytoplasm] + L-Methionine [extracellular] ⇌ L-Tyrosine [extracellular] + L-Methionine [cytoplasm]
   Genes: Slc7a5

676. Amino Acid-Polyamine-Organocation (APC) TCDB:2.A.3.8.1
   L-Methionine [extracellular] + L-Valine [cytoplasm] ⇌ L-Methionine [cytoplasm] + L-Valine [extracellular]
   Genes: Slc7a5

677. Amino Acid-Polyamine-Organocation (APC) TCDB:2.A.3.8.15
   Ornithine [extracellular] + L-Methionine [cytoplasm] → Ornithine [cytoplasm] + L-Methionine [extracellular]
   Genes: Slc7a9

678. Y+LAT2 Utilized transport
   Sodium [extracellular] + L-Methionine [extracellular] + L-Tryptophan [cytoplasm] → Sodium [cytoplasm] + L-Methionine [cytoplasm] + L-Tryptophan [extracellular]
   Genes: Slc7a6

679. Y+LAT2 Utilized transport
   Sodium [extracellular] + L-Tyrosine [extracellular] + L-Methionine [cytoplasm] → Sodium [cytoplasm] + L-Tyrosine [cytoplasm] + L-Methionine [extracellular]
   Genes: Slc7a6

680. Methionine Transport by B0At3
   Sodium [extracellular] + L-Methionine [extracellular] + Chloride [extracellular] → Sodium [cytoplasm] + L-Methionine [cytoplasm] + Chloride [cytoplasm]
   Genes: Slc6a18 and Cltrn

681. Amino Acid-Polyamine-Organocation (APC) TCDB:2.A.3.8.1
   L-Methionine [extracellular] + L-Phenylalanine [cytoplasm] ⇌ L-Methionine [cytoplasm] + L-Phenylalanine [extracellular]
   Genes: Slc7a5

682. Y+LAT2 Utilized transport
   Sodium [extracellular] + L-Alanine [extracellular] + L-Methionine [cytoplasm] → Sodium [cytoplasm] + L-Alanine [cytoplasm] + L-Methionine [extracellular]
   Genes: Slc7a6

683. Y+LAT2 Utilized transport
   Sodium [extracellular] + L-Lysine [cytoplasm] + L-Methionine [extracellular] → Sodium [cytoplasm] + L-Lysine [extracellular] + L-Methionine [cytoplasm]
   Genes: Slc7a6

684. Amino Acid-Polyamine-Organocation (APC) TCDB:2.A.3.8.15
   L-Lysine [extracellular] + L-Threonine [cytoplasm] → L-Lysine [cytoplasm] + L-Threonine [extracellular]
   Genes: Slc7a9

685. Y+LAT2 Utilized transport
   Sodium [extracellular] + L-Lysine [cytoplasm] + L-Valine [extracellular] → Sodium [cytoplasm] + L-Lysine [extracellular] + L-Valine [cytoplasm]
   Genes: Slc7a6

686. Amino Acid-Polyamine-Organocation (APC) TCDB:2.A.3.8.15
   L-Lysine [extracellular] + L-Valine [cytoplasm] → L-Lysine [cytoplasm] + L-Valine [extracellular]
   Genes: Slc7a9

687. Y+LAT2 Utilized transport
   Sodium [extracellular] + L-Alanine [extracellular] + L-Lysine [cytoplasm] → Sodium [cytoplasm] + L-Alanine [cytoplasm] + L-Lysine [extracellular]
   Genes: Slc7a6

688. Amino Acid-Polyamine-Organocation (APC) TCDB:2.A.3.8.15
   L-Lysine [extracellular] + L-Phenylalanine [cytoplasm] → L-Lysine [cytoplasm] + L-Phenylalanine [extracellular]
   Genes: Slc7a9

689. Y+LAT2 Utilized transport
   Sodium [extracellular] + L-Lysine [cytoplasm] + L-Threonine [extracellular] → Sodium [cytoplasm] + L-Lysine [extracellular] + L-Threonine [cytoplasm]
   Genes: Slc7a6

690. Transport of L-Lysine into the intestinal cells by ATB0 transporter
   2 Sodium [extracellular] + L-Lysine [extracellular] + Chloride [extracellular] → 2 Sodium [cytoplasm] + L-Lysine [cytoplasm] + Chloride [cytoplasm]
   Genes: Slc6a14

691. Serine/Lysine Na-dependent exchange (Ser in)
   Sodium [extracellular] + L-Serine [extracellular] + L-Lysine [cytoplasm] → Sodium [cytoplasm] + L-Serine [cytoplasm] + L-Lysine [extracellular]
   Genes: Slc7a7 and Slc3a1

692. Amino Acid-Polyamine-Organocation (APC) TCDB:2.A.3.8.15
   L-Lysine [extracellular] + L-Tryptophan [cytoplasm] → L-Lysine [cytoplasm] + L-Tryptophan [extracellular]
   Genes: Slc7a9

693. Y+LAT2 Utilized transport
   Sodium [extracellular] + L-Lysine [cytoplasm] + L-Tryptophan [extracellular] → Sodium [cytoplasm] + L-Lysine [extracellular] + L-Tryptophan [cytoplasm]
   Genes: Slc7a6

694. Amino Acid-Polyamine-Organocation (APC) TCDB:2.A.3.8.15
   L-Tyrosine [cytoplasm] + L-Lysine [extracellular] → L-Tyrosine [extracellular] + L-Lysine [cytoplasm]
   Genes: Slc7a9

695. Y+LAT2 Utilized transport
   Sodium [extracellular] + L-Tyrosine [extracellular] + L-Valine [cytoplasm] → Sodium [cytoplasm] + L-Tyrosine [cytoplasm] + L-Valine [extracellular]
   Genes: Slc7a6

696. Y+LAT2 Utilized transport
   Sodium [extracellular] + L-Tyrosine [cytoplasm] + L-Tryptophan [extracellular] → Sodium [cytoplasm] + L-Tyrosine [extracellular] + L-Tryptophan [cytoplasm]
   Genes: Slc7a6

697. L-tryptophan transport
   L-Tryptophan [extracellular] ⇌ L-Tryptophan [cytoplasm]
   Genes: Slc36a4 or Slc16a10

698. Amino Acid-Polyamine-Organocation (APC) TCDB:2.A.3.8.1
   L-Tryptophan [extracellular] + L-Threonine [cytoplasm] ⇌ L-Tryptophan [cytoplasm] + L-Threonine [extracellular]
   Genes: Slc7a5

699. L-serine/L-threonine Na-dependent exchange (Thr-L in)
   Sodium [extracellular] + L-Serine [cytoplasm] + L-Threonine [extracellular] → Sodium [cytoplasm] + L-Serine [extracellular] + L-Threonine [cytoplasm]
   Genes: Slc1a4 or Slc1a5

700. L-serine via sodium symport
   Sodium [extracellular] + L-Serine [extracellular] → Sodium [cytoplasm] + L-Serine [cytoplasm]
   Genes: Slc38a1 or Slc6a14 or Slc38a2 or Slc38a4 or (Slc6a19 and Cltrn) or (Slc6a19 and Ace2)

701. Major Facilitator(MFS) TCDB:2.A.1.44.1
   L-Serine [extracellular] ⇌ L-Serine [cytoplasm]
   Genes: Slc43a1

702. Amino Acid-Polyamine-Organocation (APC) TCDB:2.A.3.8.1
   L-Serine [extracellular] + L-Threonine [cytoplasm] ⇌ L-Serine [cytoplasm] + L-Threonine [extracellular]
   Genes: Slc7a5

703. Serine transport (Na, H coupled)
   H+ [cytoplasm] + 2 Sodium [extracellular] + L-Serine [extracellular] ⇌ H+ [extracellular] + 2 Sodium [cytoplasm] + L-Serine [cytoplasm]
   Genes: Slc38a5

704. Amino Acid-Polyamine-Organocation (APC) TCDB:2.A.3.8.1
   L-Serine [extracellular] + L-Tryptophan [cytoplasm] ⇌ L-Serine [cytoplasm] + L-Tryptophan [extracellular]
   Genes: Slc7a5

705. Amino Acid-Polyamine-Organocation (APC) TCDB:2.A.3.8.15
   Ornithine [extracellular] + L-Serine [cytoplasm] → Ornithine [cytoplasm] + L-Serine [extracellular]
   Genes: Slc7a9

706. Y+LAT2 Utilized transport
   Ornithine [cytoplasm] + Sodium [extracellular] + L-Proline [extracellular] → Ornithine [extracellular] + Sodium [cytoplasm] + L-Proline [cytoplasm]
   Genes: Slc7a6

707. Amino Acid-Polyamine-Organocation (APC) TCDB:2.A.3.8.15
   Ornithine [extracellular] + L-Valine [cytoplasm] → Ornithine [cytoplasm] + L-Valine [extracellular]
   Genes: Slc7a9

708. Y+LAT2 Utilized transport
   Ornithine [cytoplasm] + Sodium [extracellular] + L-Phenylalanine [extracellular] → Ornithine [extracellular] + Sodium [cytoplasm] + L-Phenylalanine [cytoplasm]
   Genes: Slc7a6

709. Amino Acid-Polyamine-Organocation (APC) TCDB:2.A.3.8.15
   Ornithine [extracellular] + L-Tyrosine [cytoplasm] → Ornithine [cytoplasm] + L-Tyrosine [extracellular]
   Genes: Slc7a9

710. Y+LAT2 Utilized transport
   Ornithine [cytoplasm] + Sodium [extracellular] + L-Valine [extracellular] → Ornithine [extracellular] + Sodium [cytoplasm] + L-Valine [cytoplasm]
   Genes: Slc7a6

711. Amino Acid-Polyamine-Organocation (APC) TCDB:2.A.3.8.15
   Ornithine [extracellular] + L-Phenylalanine [cytoplasm] → Ornithine [cytoplasm] + L-Phenylalanine [extracellular]
   Genes: Slc7a9

712. Y+LAT2 Utilized transport
   Ornithine [cytoplasm] + Sodium [extracellular] + L-Tryptophan [extracellular] → Ornithine [extracellular] + Sodium [cytoplasm] + L-Tryptophan [cytoplasm]
   Genes: Slc7a6

713. Amino Acid-Polyamine-Organocation (APC) TCDB:2.A.3.8.15
   Ornithine [extracellular] + L-Tryptophan [cytoplasm] → Ornithine [cytoplasm] + L-Tryptophan [extracellular]
   Genes: Slc7a9

714. Y+LAT2 Utilized transport
   Ornithine [cytoplasm] + Sodium [extracellular] + L-Serine [extracellular] → Ornithine [extracellular] + Sodium [cytoplasm] + L-Serine [cytoplasm]
   Genes: Slc7a6

715. Amino Acid-Polyamine-Organocation (APC) TCDB:2.A.3.8.15
   Ornithine [extracellular] + L-Proline [cytoplasm] → Ornithine [cytoplasm] + L-Proline [extracellular]
   Genes: Slc7a9

716. Amino Acid-Polyamine-Organocation (APC) TCDB:2.A.3.8.1
   L-Proline [extracellular] + L-Threonine [cytoplasm] ⇌ L-Proline [cytoplasm] + L-Threonine [extracellular]
   Genes: Slc7a5

717. Amino Acid-Polyamine-Organocation (APC) TCDB:2.A.3.8.1
   L-Tyrosine [extracellular] + L-Proline [cytoplasm] ⇌ L-Tyrosine [cytoplasm] + L-Proline [extracellular]
   Genes: Slc7a5

718. Amino Acid-Polyamine-Organocation (APC) TCDB:2.A.3.8.1
   L-Serine [extracellular] + L-Proline [cytoplasm] ⇌ L-Serine [cytoplasm] + L-Proline [extracellular]
   Genes: Slc7a5

719. Na+/Proline-L symporter
   Sodium [extracellular] + L-Proline [extracellular] → Sodium [cytoplasm] + L-Proline [cytoplasm]
   Genes: Slc38a4 or Slc38a1 or Slc38a2 or (Slc6a19 and Cltrn) or (Slc6a19 and Ace2)

720. Y+LAT2 Utilized transport
   Sodium [extracellular] + L-Proline [cytoplasm] + L-Phenylalanine [extracellular] → Sodium [cytoplasm] + L-Proline [extracellular] + L-Phenylalanine [cytoplasm]
   Genes: Slc7a6

721. Y+LAT2 Utilized transport
   Sodium [extracellular] + L-Phenylalanine [cytoplasm] + L-Valine [extracellular] → Sodium [cytoplasm] + L-Phenylalanine [extracellular] + L-Valine [cytoplasm]
   Genes: Slc7a6

722. Y+LAT2 Utilized transport
   Sodium [extracellular] + L-Phenylalanine [extracellular] + L-Threonine [cytoplasm] → Sodium [cytoplasm] + L-Phenylalanine [cytoplasm] + L-Threonine [extracellular]
   Genes: Slc7a6

723. Y+LAT2 Utilized transport
   Sodium [extracellular] + L-Tyrosine [extracellular] + L-Phenylalanine [cytoplasm] → Sodium [cytoplasm] + L-Tyrosine [cytoplasm] + L-Phenylalanine [extracellular]
   Genes: Slc7a6

724. Y+LAT2 Utilized transport
   Sodium [extracellular] + L-Phenylalanine [extracellular] + L-Valine [cytoplasm] → Sodium [cytoplasm] + L-Phenylalanine [cytoplasm] + L-Valine [extracellular]
   Genes: Slc7a6

725. L-phenylalanine transport via diffusion (extracellular to cytosol)
   L-Phenylalanine [extracellular] ⇌ L-Phenylalanine [cytoplasm]
   Genes: Slc16a10 or Slc43a2 or Slc43a1

726. Transport of L-Tyrosine into the cell and efflux of L-Phenylalanine out of the cell by LAT2 on the basolateral surfaces of kidney and intestine and Amino Acid-Polyamine-Organocation (APC) TCDB:2.A.3.8.1
   L-Tyrosine [extracellular] + L-Phenylalanine [cytoplasm] ⇌ L-Tyrosine [cytoplasm] + L-Phenylalanine [extracellular]
   Genes: Slc7a8

727. Transport of L-Phenylalanine into the intestinal cells by ATB0 transporter
   2 Sodium [extracellular] + L-Phenylalanine [extracellular] + Chloride [extracellular] → 2 Sodium [cytoplasm] + L-Phenylalanine [cytoplasm] + Chloride [cytoplasm]
   Genes: Slc6a14

728. Y+LAT2 Utilized transport
   Sodium [extracellular] + L-Tryptophan [extracellular] + L-Phenylalanine [cytoplasm] → Sodium [cytoplasm] + L-Tryptophan [cytoplasm] + L-Phenylalanine [extracellular]
   Genes: Slc7a6

729. Amino Acid-Polyamine-Organocation (APC) TCDB:2.A.3.8.1
   L-Tryptophan [extracellular] + L-Phenylalanine [cytoplasm] ⇌ L-Tryptophan [cytoplasm] + L-Phenylalanine [extracellular]
   Genes: Slc7a5